Amino Acid Metabolism in Oscillatoria nigro viridis PCC 7112
Subsystem of EMBL GEMs Oscillatoria nigro viridis PCC 7112, a genome-scale metabolic model of Oscillatoria nigro viridis PCC 7112. It holds 6 reactions and 5 genes.
The model file names no subsystems; reactions are grouped by the subsystem or pathway that their identifiers have in BiGG, VMH, KEGG or MetaCyc, so a group may be only a fragment of its pathway.

1. Carboxyspermidine dehydrogenase (CSPMDDH), EC 1.5.1.43
   L-Aspartate 4-semialdehyde + H+ + NADPH + Putrescine => H2O + NADP+ + Carboxyspermidine  (cytosol)
   Genes: WP_015174228.1

2. Carboxynorspermidine decarboxylase (CSPMDDC), EC 4.1.1.96
   H+ + Carboxyspermidine => CO2 + Spermidine  (cytosol)

3. Phenylacetate-CoA ligase (indoleacetate) (PACCOAL3)
   ATP + CoA + Indole 3 acetate => AMP + Diphosphate + S-2-(indol-3-yl)acetyl-CoA  (cytosol)
   Genes: WP_015177484.1

4. Pyridoxal-5-phosphate synthase (PLPS)
   Glyceraldehyde 3-phosphate + L-Glutamine + Alpha-D-Ribose 5-phosphate => L-Glutamate + H+ + 3 H2O + Phosphate + Pyridoxal 5'-phosphate  (cytosol)

5. Ornithine transacetylase (ORNTAC), EC 2.3.1.35
   N2-Acetyl-L-ornithine + L-Glutamate <=> N-Acetyl-L-glutamate + Ornithine  (cytosol)
   Genes: WP_015176122.1 or WP_015176875.1

6. PUTA3, EC 1.2.1.88
   L-Glutamate 5-semialdehyde + H2O + NAD+ => L-Glutamate + 2 H+ + NADH  (cytosol)
   Genes: WP_015174761.1